One subsystem of EMBL GEMs Corynebacterium jeikeium K411, a genome-scale metabolic model of Corynebacterium jeikeium K411: 8 reactions and 1 gene.
The model file names no subsystems; reactions are grouped by the subsystem or pathway that their identifiers have in BiGG, VMH, KEGG or MetaCyc, so a group may be only a fragment of its pathway.

1. 3 Hydroxyacyl ACPCoA Transacylase
   (R)-3-Hydroxydecanoyl-[acyl-carrier protein] + CoA <=> Acyl carrier protein + (R)-Hydroxydecanoyl-CoA  (cytosol)

2. 3 Hydroxyacyl ACPCoA Transacylase
   (R)-3-Hydroxydodecanoyl-[acyl-carrier protein] + CoA <=> Acyl carrier protein + (R)-3-Hydroxydodecanoyl-CoA  (cytosol)

3. 3 Hydroxyacyl ACPCoA Transacylase
   (R)-3-Hydroxytetradecanoyl-[acyl-carrier protein] + CoA <=> Acyl carrier protein + (R)-3-hydroxytetradecanoyl-coa  (cytosol)

4. 3 Hydroxyacyl ACPCoA Transacylase
   (R)-3-Hydroxyoctanoyl-[acyl-carrier protein] + CoA <=> Acyl carrier protein + (R)-Hydroxyoctanoyl-CoA  (cytosol)

5. 3R  3 Hydroxyacyl CoANADP oxidoreductase, EC 1.1.1.36
   3-Oxooctanoyl-CoA + H+ + NADPH <=> NADP+ + (R)-Hydroxyoctanoyl-CoA  (cytosol)
   Genes: WP_011273426.1

6. 3R  3 Hydroxyacyl CoANADP oxidoreductase, EC 1.1.1.36
   3-Oxotetradecanoyl-CoA + H+ + NADPH <=> NADP+ + (R)-3-hydroxytetradecanoyl-coa  (cytosol)
   Genes: WP_011273426.1

7. R  Hydroxyacyl CoANADP oxidoreductase
   3-Oxododecanoyl-CoA + H+ + NADPH <=> NADP+ + (R)-3-Hydroxydodecanoyl-CoA  (cytosol)
   Genes: WP_011273426.1

8. 3R  3 Hydroxyacyl CoANADP oxidoreductase, EC 1.1.1.36
   3-Oxodecanoyl-CoA + H+ + NADPH <=> NADP+ + (R)-Hydroxydecanoyl-CoA  (cytosol)
   Genes: WP_011273426.1

Subsystem: PHAs Metabolism